227945.7 (emmamglass/ProbioticsAndWomensHealth): Nitrogen metabolism
Organism: Lactobacillus ultunensis
3 reactions and 9 genes.
The model file names no subsystems; reactions are grouped by the subsystem or pathway that their identifiers have in BiGG, VMH, KEGG or MetaCyc, so a group may be only a fragment of its pathway.
Identifiers like amic:Ami3637_09295 are KEGG genes, often of other species, which seem to stand in for this genome's matching genes.

1. ethylnitronate:oxygen 2-oxidoreductase (nitrite-forming) (rxn14250_c), EC 1.13.12.16
   Ethylnitronate + O2 + FMNH2 + H+ <-> FMN + Acetaldehyde + Nitrite + H2O  (cytosol)
   Genes: amic:Ami3637_09295

2. ATP:carbamate phosphotransferase (rxn01016_c), EC 2.7.2.2
   Carbamate + ATP <-> ADP + Carbamoylphosphate  (cytosol)
   Genes: bpb:bpr_I2540 or lai:LAC30SC_06130 or haxi:HAALTHF_04080n or lam:LA2_06935 or lai:LAC30SC_06125 or lcr:LCRIS_01370 or lam:LA2_07960

3. reduced ferredoxin:dinitrogen oxidoreductase (ATP-hydrolysing) (rxn06874_c), EC 1.18.6.1
   N2 + 8 Reducedferredoxin + 16 H2O + 16 ATP <-> 8 Oxidizedferredoxin + H2 + 16 ADP + 16 Phosphate + 2 NH3 + 6 H+  (cytosol)
   Genes: mig:Metig_1419

Genes: amic:Ami3637_09295, bpb:bpr_I2540, lai:LAC30SC_06130, haxi:HAALTHF_04080n, lam:LA2_06935, lai:LAC30SC_06125, lcr:LCRIS_01370, lam:LA2_07960, mig:Metig_1419